839.0 (lanl/friendlyNets): Riboflavin metabolism
Organism: Xylanibacter ruminicola
10 reactions and 5 genes.
The model file names no subsystems; reactions are grouped by the subsystem or pathway that their identifiers have in BiGG, VMH, KEGG or MetaCyc, so a group may be only a fragment of its pathway.

- D-Ribulose5-phosphate → Formate + 3-4-dihydroxy-2-butanone4-phosphate + H+ in the cytosol. D-ribulose 5-phosphate formate-lyase (L-3,4-dihydroxybutan-2-one 4-phosphate-forming) (EC 4.1.99.12), encoded by QVJ80260.1.
- 4--1-D-Ribitylamino-5-aminouracil + 3-4-dihydroxy-2-butanone4-phosphate → 6-7-Dimethyl-8--1-D-ribityllumazine + 2 H2O + Phosphate + H+ in the cytosol. 5-amino-6-(D-ribitylamino)uracil butanedionetransferase (EC 2.5.1.78), encoded by QVJ81779.1.
- H+ + 2 6-7-Dimethyl-8--1-D-ribityllumazine → Riboflavin + 4--1-D-Ribitylamino-5-aminouracil in the cytosol. 6,7-Dimethyl-8-(1-D-ribityl)lumazine:6,7-dimethyl-8-(1-D-ribityl)lumazine 2,3-butanediyltransferase (EC 2.5.1.9), encoded by QVJ80746.1.
- Riboflavin + ATP → FMN + ADP + H+ in the cytosol. ATP:riboflavin 5'-phosphotransferase (EC 2.7.1.26), encoded by QVJ79648.1.
- ATP + FMN → PPi + FAD in the cytosol. ATP:FMN adenylyltransferase (EC 2.7.7.2), encoded by QVJ79648.1.
- 3 H2O + GTP → 2,5-Diamino-6-(5'-phosphoribosylamino)-4-pyrimidineone + PPi + Formate + 3 H+ in the cytosol. GTP 7,8-8,9-dihydrolase (diphosphate-forming) (EC 3.5.4.25), encoded by QVJ80260.1.
- H2O + H+ + 2,5-Diamino-6-(5'-phosphoribosylamino)-4-pyrimidineone → 5-Amino-6--5-phosphoribosylaminouracil + NH3 in the cytosol. 2,5-Diamino-6-hydroxy-4-(5-phosphoribosylamino)-pyrimidine 2-aminohydrolase (EC 3.5.4.26), encoded by QVJ79854.1.
- 5-Amino-6--5-phosphoribitylaminouracil + NADP ⇌ NADPH + H+ + 5-Amino-6--5-phosphoribosylaminouracil in the cytosol. 5-amino-6-(5-phosphoribitylamino)uracil:NADP+ 1'-oxidoreductase (EC 1.1.1.193), encoded by QVJ79854.1.
- NADH + H+ + 2,5-Diamino-6-(5'-phosphoribosylamino)-4-pyrimidineone → NAD + 2,5-diamino-6-ribitylamino-4(3H)-pyrimidinone 5'-phosphate in the cytosol. 2,5-diamino-6-(5-phospho-D-ribitylamino)pyrimidin-4(3H)-one:NAD+ 1'-oxidoreductase (EC 1.1.1.302), no gene assigned.
- 2,5-diamino-6-ribitylamino-4(3H)-pyrimidinone 5'-phosphate + H2O + H+ → NH3 + 5-Amino-6--5-phosphoribitylaminouracil in the cytosol. 2,5-diamino-6-ribitylamino-4(3H)-pyrimidinone 5'-phosphate deaminase (EC 3.5.4.-), encoded by QVJ79854.1.